Histidine metabolism in Bacillus thuringiensis MC28
Subsystem of AGORA2 Bacillus thuringiensis MC28, a genome-scale metabolic model of Bacillus thuringiensis MC28, version 2.01. It holds 18 reactions and 20 genes.

1. ATP phosphoribosyltransferase (ATPPRT), EC 2.4.2.17
   ATP + 5-Phospho-alpha-D-ribose 1-diphosphate -> Diphosphate + 1-(5-Phosphoribosyl)-ATP  (cytosol)
   Genes: 1195464.3.656_2.peg or 1195464.3.657_1.peg

2. phosphoribosyl-ATP pyrophosphatase (PRATPP), EC 3.6.1.31
   H2O + 1-(5-Phosphoribosyl)-ATP -> H+ + Diphosphate + 1-(5-Phosphoribosyl)-AMP  (cytosol)
   Genes: 1195464.3.664_4.peg

3. phosphoribosyl-AMP cyclohydrolase (PRAMPC), EC 3.5.4.19
   H2O + 1-(5-Phosphoribosyl)-AMP -> 1-(5-Phosphoribosyl)-5-[(5-phosphoribosylamino)methylideneamino]imidazole-4-carboxamide  (cytosol)
   Genes: 1195464.3.663_5.peg

4. 1-(5-phosphoribosyl)-5-[(5-phosphoribosylamino)methylideneamino)imidazole-4-carboxamide isomerase (PRMICI), EC 5.3.1.16
   1-(5-Phosphoribosyl)-5-[(5-phosphoribosylamino)methylideneamino]imidazole-4-carboxamide <-> 5-[(5-phospho-1-deoxyribulos-1-ylamino)methylideneamino]-1-(5-phosphoribosyl)imidazole-4-carboxamide  (cytosol)
   Genes: 1195464.3.661_6.peg

5. Imidazole-glycerol-3-phosphate synthase (IG3PS), EC 2.4.2.-
   L-glutamine + 5-[(5-phospho-1-deoxyribulos-1-ylamino)methylideneamino]-1-(5-phosphoribosyl)imidazole-4-carboxamide -> 5-Amino-1-(5-Phospho-D-ribosyl)imidazole-4-carboxamide + D-erythro-1-(Imidazol-4-yl)glycerol 3-phosphate + L-glutamate + H+  (cytosol)
   Genes: 1195464.3.660_7.peg

6. imidazoleglycerol-phosphate dehydratase (IGPDH), EC 4.2.1.19
   D-erythro-1-(Imidazol-4-yl)glycerol 3-phosphate -> H2O + 3-(Imidazol-4-yl)-2-oxopropyl phosphate  (cytosol)
   Genes: 1195464.3.659_8.peg

7. Histidinol-phosphate aminotransferase (EC 2.6.1.9) (HSTPTr)
   2-Oxoglutarate + L-Histidinol phosphate <-> L-glutamate + 3-(Imidazol-4-yl)-2-oxopropyl phosphate  (cytosol)
   Genes: 1195464.3.2180_9.peg or 1195464.3.769_9.peg

8. histidinol-phosphatase (HISTP), EC 3.1.3.15
   H2O + L-Histidinol phosphate -> L-Histidinol + phosphate  (cytosol)
   Genes: 1195464.3.1429_14.peg or 1195464.3.665_11.peg

9. histidinol dehydrogenase (HISTD), EC 1.1.1.23
   H2O + L-Histidinol + 2 NAD+ -> 3 H+ + L-histidine + 2 NADH  (cytosol)
   Genes: 1195464.3.658_15.peg

10. Histidase (HISD), EC 4.3.1.3
   L-histidine -> Ammonium + Urocanate  (cytosol)
   Genes: MC28_RS13815

11. Urocanase (URCN), EC 4.2.1.49
   H2O + Urocanate -> 4-Imidazolone-5-propanoate  (cytosol)
   Genes: MC28_RS13810

12. Imidazolonepropionase (IZPN), EC 3.5.2.7
   4-Imidazolone-5-propanoate + H2O -> N-Formimidoyl-L-glutamate + H+  (cytosol)
   Genes: MC28_RS13805

13. formimidoylglutamase (FGLU), EC 3.5.3.8
   N-Formimidoyl-L-glutamate + H2O + H+ -> Formamide + L-glutamate  (cytosol)
   Genes: MC28_RS13800

14. Glutamate Formimidoyltransferase (GluForTx), EC 2.1.2.5, 4.3.1.4
   N-Formimidoyl-L-glutamate + H+ + 5,6,7,8-Tetrahydrofolate -> 5-Formiminotetrahydrofolate + L-glutamate  (cytosol)

15. L-histidinol:NAD+ oxidoreductase (HISTDOX)
   L-Histidinol + NAD+ <-> H+ + L-Histidinal + NADH  (cytosol)
   Genes: MC28_RS03225

16. L-histidinal:NAD+ oxidoreductase (HISTLOX)
   H2O + L-Histidinal + NAD+ -> 2 H+ + L-histidine + NADH  (cytosol)
   Genes: MC28_RS03225

17. Imidazole Acetaldeyde Dehydrogenase (IMACTD), EC 1.2.1.3
   H2O + imidazole-4-acetaldehyde + NAD+ -> 2 H+ + imidazol-4-ylacetate + NADH  (cytosol)
   Genes: MC28_RS02585 or MC28_RS13345

18. iad[c] amidohydrolase (INHINDH), EC 3.5.1.4
   H2O + Indole-3-acetamide -> indole-3-acetate + Ammonium  (cytosol)
   Genes: MC28_RS16460

Genes: 1195464.3.656_2.peg, 1195464.3.657_1.peg, MC28_RS13800, MC28_RS13815, 1195464.3.658_15.peg, MC28_RS03225, 1195464.3.1429_14.peg, 1195464.3.665_11.peg, 1195464.3.2180_9.peg, 1195464.3.769_9.peg, 1195464.3.660_7.peg, 1195464.3.659_8.peg, MC28_RS02585, MC28_RS13345, MC28_RS16460, MC28_RS13805, 1195464.3.663_5.peg, 1195464.3.664_4.peg, 1195464.3.661_6.peg, MC28_RS13810